One subsystem of Lactobacillus gasseri SV-16A-US (Tjmoutinho/Lactobacillus), a genome-scale metabolic model of Lactobacillus gasseri: 9 reactions and 8 genes.
The model file names no subsystems; reactions are grouped by the subsystem or pathway that their identifiers have in BiGG, VMH, KEGG or MetaCyc, so a group may be only a fragment of its pathway.

1. Succinate-semialdehyde:NADP+ oxidoreductase, EC 1.2.1.16, 1.2.1.79
   H2O + NADP + 4-Oxobutanoate => NADPH + Succinate + 2 H+  (cytosol)
   Genes: 575604_._3_._peg_._1821

2. N-Acetyl-L-aspartate amidohydrolase, EC 3.5.1.15
   H2O + N-Acetyl-L-aspartate <=> Acetate + L-Aspartate  (cytosol)
   Genes: 575604_._3_._peg_._530

3. L-aspartate:L-glutamine amido-ligase (AMP-forming), EC 6.3.5.4
   H2O + ATP + L-Aspartate + L-Glutamine => PPi + AMP + L-Glutamate + 2 H+ + L-Asparagine  (cytosol)
   Genes: 575604_._3_._peg_._1416

4. L-Glutamate:ammonia ligase (ADP-forming), EC 6.3.1.2
   ATP + NH3 + L-Glutamate => ADP + Phosphate + L-Glutamine + H+  (cytosol)
   Genes: 575604_._3_._peg_._883

5. L-Glutamine amidohydrolase, EC 3.5.1.2, 3.5.1.38, 6.3.5.4
   H2O + L-Glutamine => NH3 + L-Glutamate  (cytosol)
   Genes: 575604_._3_._peg_._53

6. L-Aspartate:2-oxoglutarate aminotransferase, EC 2.6.1.1
   2-Oxoglutarate + L-Aspartate <=> L-Glutamate + Oxaloacetate  (cytosol)
   Genes: 575604_._3_._peg_._707

7. L-Aspartate:ammonia ligase (AMP-forming), EC 6.3.1.1, 6.3.5.4
   ATP + NH3 + L-Aspartate => PPi + AMP + 2 H+ + L-Asparagine  (cytosol)
   Genes: 575604_._3_._peg_._1660

8. Succinate-semialdehyde:NAD+ oxidoreductase, EC 1.2.1.16, 1.2.1.24
   H2O + NAD + 4-Oxobutanoate => NADH + Succinate + 2 H+  (cytosol)
   Genes: 575604_._3_._peg_._1821

9. Carbon-dioxide:ammonia ligase (ADP-forming,carbamate-phosphorylating), EC 6.3.4.16, 6.3.4.16-
   H2O + 2 ATP + CO2 + NH3 <=> 2 ADP + Phosphate + 3 H+ + Carbamoylphosphate  (cytosol)
   Genes: 575604_._3_._peg_._1325

Genes: 575604_._3_._peg_._1821, 575604_._3_._peg_._1416, 575604_._3_._peg_._530, 575604_._3_._peg_._1660, 575604_._3_._peg_._883, 575604_._3_._peg_._1325, 575604_._3_._peg_._53, 575604_._3_._peg_._707

Subsystem: Alanine, aspartate and glutamate metabolism